One subsystem of pputida_growth_product_cost (HamedRst/GEM-engine), a genome-scale metabolic model of Pseudomonas putida KT2440: 7 reactions and 17 genes.
The model file names no subsystems; reactions are grouped by the subsystem or pathway that their identifiers have in BiGG, VMH, KEGG or MetaCyc, so a group may be only a fragment of its pathway.

1. Glycolaldehyde dehydrogenase, EC 1.2.1.21
   (Z)-1,2-ethenediol + H2O + NAD(1-) -> glycolate + 2 hydron + NADH(2-)  (cytosol)
   Genes: aldB-II [PP_2680] or aldB-I [PP_0545]

2. methenyltetrahydrofolate cyclohydrolase, EC 3.5.4.9
   H2O + (6R)-5,10-methenyltetrahydrofolate <-> (6R)-10-formyltetrahydrofolate(2-) + hydron  (cytosol)
   Genes: folD-II [PP_2265] or folD-I [PP_1945]

3. formyltetrahydrofolate deformylase, EC 3.5.1.10
   (6R)-10-formyltetrahydrofolate(2-) + H2O -> formate + hydron + (6S)-5,6,7,8-tetrahydrofolate(2-)  (cytosol)
   Genes: purU-I [PP_0327] or purU-II [PP_1367] or purU-III [PP_1943]

4. Glycine Cleavage System, EC 1.4.4.2, 1.8.1.4, 2.1.2.10
   glycine + NAD(1-) + (6S)-5,6,7,8-tetrahydrofolate(2-) -> CO2 + (6R)-5,10-methylenetetrahydrofolate(2-) + NADH(2-) + ammonium  (cytosol)
   Genes: (gcvH-II [PP_5193] and gcvP-II [PP_5192] and gcvT-II [PP_5194] and lpdG [PP_4187]) or (gcvH-I [PP_0989] and gcvP-I [PP_0988] and gcvT-I [PP_0986] and lpdG [PP_4187])

5. methylenetetrahydrofolate dehydrogenase (NADP), EC 1.5.1.5
   (6R)-5,10-methylenetetrahydrofolate(2-) + NADP(3-) <-> (6R)-5,10-methenyltetrahydrofolate + NADPH(4-)  (cytosol)
   Genes: folD-I [PP_1945] or folD-II [PP_2265]

6. Aminomethyltransferase, EC 2.1.2.10
   H2O + (6R)-5,10-methenyltetrahydrofolate -> (6S)-5-formyltetrahydrofolate(2-) + hydron  (cytosol)
   Genes: glyA-II [PP_0671] or glyA-I [PP_0322]

7. 5-formethyltetrahydrofolate cyclo-ligase, EC 6.3.3.2
   (6S)-5-formyltetrahydrofolate(2-) + ATP(4-) -> ADP(3-) + (6R)-5,10-methenyltetrahydrofolate + phosphate  (cytosol)
   Genes: fau [PP_5203]

Subsystem: Folate Metabolism